One subsystem of miBC2022_Adlercreutzia_aquisgranensis_DSM108611-draft (thh32/MiMiC2), a genome-scale metabolic model of an organism or community that the file does not name: 5 reactions and 3 genes.

reaction | equation | compartment | EC | gene rule | PMID
ATP:AMP phosphotransferase | H+ + ATP + AMP <-> 2 ADP | cytosol | 2.7.4.3 | NODE_14_length_88975_cov_377.936635_79213_78590 | -
IMP:L-aspartate ligase (GDP-forming) | L-Aspartate + GTP + IMP -> 2 H+ + Phosphate + GDP + Adenylosuccinate | cytosol | 6.3.4.4 | NODE_1_length_350646_cov_409.063520_142463_143758 | -
N6-(1,2-dicarboxyethyl)AMP AMP-lyase (fumarate-forming) | Adenylosuccinate <-> AMP + Fumarate | cytosol | 4.3.2.2 | NODE_18_length_20342_cov_389.360276_9269_10606 | -
1-(5'-Phosphoribosyl)-5-amino-4-(N-succinocarboxamide)-imidazole AMP-lyase | SAICAR <-> H+ + Fumarate + AICAR | cytosol | 4.3.2.2 | NODE_18_length_20342_cov_389.360276_9269_10606 | -
ATP:dAMP phosphotransferase | H+ + ATP + dAMP <-> ADP + dADP | cytosol | 2.7.4.3 | NODE_14_length_88975_cov_377.936635_79213_78590 | -

Genes: NODE_14_length_88975_cov_377.936635_79213_78590, NODE_18_length_20342_cov_389.360276_9269_10606, NODE_1_length_350646_cov_409.063520_142463_143758

Subsystem: adenosine ribonucleotides de novo biosynthesis